Porphyrin and chlorophyll metabolism in Acinetobacter baumannii (strain AB0057)
Subsystem of Path2Models BMID000000141096, a genome-scale metabolic model of Acinetobacter baumannii (strain AB0057). It holds 31 reactions and 37 genes.
The model assigns no subsystems; reactions are grouped by the KEGG pathway of their KEGG reaction, so a group may be only a fragment of its pathway. Arrows are two-way because the pipeline did not curate directions.

reaction | equation | compartment | EC | gene rule | PMID
protoheme IX farnesyltransferase | H2O + heme b + Farnesyl diphosphate <-> diphosphate(3-) + ferroheme o | intracellular | 2.5.1.- | AB57_2508 or MetaCyc_GHQY_2495_MONOMER | -
L-glutamate:tRNA(Glu) ligase (AMP-forming) | ATP + L-glutamate + tRNA(Glu) <-> diphosphate(3-) + AMP + L-glutamyl-tRNA(Glu) | intracellular | 6.1.1.17, 6.1.1.24 | AB57_3660 or MetaCyc_GHQY_343_MONOMER or MetaCyc_GHQY_3649_MONOMER | -
L-glutamate-semialdehyde: NADP+ oxidoreductase(L-glutamyl-tRNA(Glu)-forming) | H(+) + NADPH + L-glutamyl-tRNA(Glu) <-> (S)-4-amino-5-oxopentanoic acid zwitterion + NADP(+) + tRNA(Glu) | intracellular | 1.2.1.70 | AB57_0887 or MetaCyc_GHQY_903_MONOMER | -
(S)-4-Amino-5-oxopentanoate 4,5-aminomutase | 5-aminolevulinate <-> (S)-4-amino-5-oxopentanoic acid zwitterion | intracellular | 5.4.3.8 | AB57_2895 or MetaCyc_GHQY_2884_MONOMER | -
R05222 | H(+) + GTP + adenosylcobinamide phosphate(1-) <-> diphosphate(3-) + adenosylcobinamide-GDP | intracellular | 2.7.7.62 | AB57_1884 or MetaCyc_GHQY_1886_MONOMER | -
R05223 | H(+) + GMP(3-) + adenosylcobalamin <-> adenosylcobinamide-GDP + alpha-ribazole | intracellular | 2.7.8.26 | AB57_1888 or MetaCyc_GHQY_1890_MONOMER | -
R04594 | alpha-ribazole + phosphate <-> alpha-ribazole 5'-phosphate(2-) + H2O | intracellular | 3.1.3.73 | AB57_1886 or MetaCyc_GHQY_1888_MONOMER | -
Nicotinate-nucleotide:dimethylbenzimidazole phospho-D-ribosyltransferase | H(+) + alpha-ribazole 5'-phosphate(2-) + nicotinate <-> 5,6-dimethylbenzimidazole + nicotinate beta-D-ribonucleotide | intracellular | 2.4.2.21 | AB57_1885 or MetaCyc_GHQY_1887_MONOMER | -
protoheme ferro-lyase (protoporphyrin-forming) | 2 H(+) + heme b <-> Fe(2+) + Protoporphyrin | intracellular | 4.99.1.1 | AB57_0460 or MetaCyc_GHQY_473_MONOMER | -
S-Adenosyl-L-methionine:uroporphyrin-III C-methyltransferase | H(+) + 2 H(+) + siroheme <-> Fe(2+) + sirohydrochlorin | intracellular | 4.99.1.4 | AB57_3146 | -
S-Adenosyl-L-methionine:uroporphyrin-III C-methyltransferase | H(+) + NADH(2-) + sirohydrochlorin <-> NAD(+) + dihydrosirohydrochlorin | intracellular | 1.3.1.76, 2.1.1.107 | AB57_3146 | -
S-adenosyl-L-methionine:uroporphyrin-III C-methyltransferase | H(+) + 2 S-adenosyl-L-homocysteine + dihydrosirohydrochlorin <-> 2 S-adenosyl-L-methionine + uroporphyrinogen III(8-) | intracellular | 2.1.1.107 | AB57_3146 | -
coproporphyrinogen-III:S-adenosyl-L-methionine oxidoreductase(decarboxylating) | 2 CO(2) + 2 5'-deoxyadenosine + protoporphyrinogen(2-) + 2 L-methionine zwitterion <-> 2 S-adenosyl-L-methionine + coproporphyrinogen III(4-) | intracellular | 1.3.99.22 | AB57_0474 or AB57_3309 or AB57_3560 or MetaCyc_GHQY_3296_MONOMER or MetaCyc_GHQY_487_MONOMER | -
S-adenosyl-L-methionine:precorrin-4 C11 methyltransferase | H(+) + precorrin-5(8-) + S-adenosyl-L-homocysteine <-> precorrin-4(8-) + S-adenosyl-L-methionine | intracellular | 2.1.1.133 | MetaCyc_GHQY_3129_MONOMER | -
Coproporphyrinogen:oxygen oxidoreductase(decarboxylating) | 2 H(+) + dioxygen + coproporphyrinogen III(4-) <-> 2 CO(2) + 2 H2O + protoporphyrinogen(2-) | intracellular | 1.3.3.3 | AB57_3560 or AB57_0474 or AB57_3309 or MetaCyc_GHQY_3296_MONOMER or MetaCyc_GHQY_3552_MONOMER | -
Uroporphyrinogen-III carboxy-lyase | 4 H(+) + uroporphyrinogen III(8-) <-> 4 CO(2) + coproporphyrinogen III(4-) | intracellular | 4.1.1.37 | AB57_2800 or MetaCyc_GHQY_2791_MONOMER | -
Uroporphyrinogen I carboxy-lyase | 4 H(+) + uroporphyrinogen I <-> 4 CO(2) + coproporphyrinogen I | intracellular | 4.1.1.37 | AB57_2800 or MetaCyc_GHQY_2791_MONOMER | -
protoporphyrinogen-IX:oxygen oxidoreductase | 3 hydrogen peroxide + Protoporphyrin <-> protoporphyrinogen(2-) + 3 dioxygen | intracellular | 1.3.3.4 | - | -
Hydroxymethylbilane hydro-lyase(cyclizing) | H2O + uroporphyrinogen III(8-) <-> preuroporphyrinogen(8-) | intracellular | 4.2.1.75 | AB57_0351 | -
porphobilinogen:(4-[2-carboxyethyl]-3-[carboxymethyl]pyrrol-2-yl)methyltransferase (hydrolysing) | H2O + 4 porphobilinogen(1-) <-> 4 NH4(+) + preuroporphyrinogen(8-) | intracellular | 2.5.1.61, 4.2.1.24, 4.3.1.8 | AB57_0350 | -
5-aminolevulinate hydro-lyase (adding 5-aminolevulinate and cyclizing; porphobilinogen-forming) | H(+) + 2 H2O + porphobilinogen(1-) <-> 2 5-aminolevulinate | intracellular | 4.2.1.24 | AB57_0954 or MetaCyc_GHQY_972_MONOMER | -
ATP:cob(I)yrinic acid-a,c-diamide Cobeta-adenosyltransferase | H(+) + ATP + Cob(I)yrinate a,c diamide <-> adenosylcob(III)yrinate a,c-diamide + triphosphate(4-) | intracellular | 2.5.1.17 | AB57_3382 | -
R05225 | 4 H(+) + 4 ADP + adenosylcobyrate + 4 L-glutamate + 4 phosphate <-> adenosylcob(III)yrinate a,c-diamide + 4 H2O + 4 ATP + 4 L-glutamine zwitterion | intracellular | 6.3.5.10 | MetaCyc_GHQY_1797_MONOMER | -
R05224 | 2 H2O + 2 ATP + 2 L-glutamine zwitterion + hydrogenobyrinate <-> 2 H(+) + 2 ADP + 2 L-glutamate + 2 phosphate + hydrogenobyrinate a,c-diamide | intracellular | 6.3.5.9 | MetaCyc_GHQY_3586_MONOMER | -
hydrogenobyrinic-acid-a,c-diamide:cobalt cobalt-ligase (ADP-forming) | H2O + ATP + Co(2+) + hydrogenobyrinate a,c-diamide <-> 3 H(+) + ADP + phosphate + cob(II)yrinic acid a,c diamide(4-) | intracellular | 6.6.1.2 | - | -
ATP:cobinamide Cobeta-adenosyltransferase | H(+) + cob(I)inamide + ATP <-> triphosphate(4-) + adenosylcobinamide | intracellular | 2.5.1.17 | AB57_3382 or MetaCyc_GHQY_3364_MONOMER | -
R05221 | H(+) + ADP + adenosylcobinamide phosphate(1-) <-> ATP + adenosylcobinamide | intracellular | 2.7.1.156 | AB57_1884 or MetaCyc_GHQY_1886_MONOMER | -
R06558 | H(+) + GTP + adenosylcobinamide <-> H(+) + GDP(2-) + adenosylcobinamide phosphate(1-) | intracellular | 2.7.1.156 | AB57_1884 | -
adenosylcobyric acid:(R)-1-aminopropan-2-yl phosphate ligase | H(+) + ADP + adenosylcobinamide phosphate(1-) + phosphate <-> (R)-1-ammoniopropan-2-yl phosphate(1-) + ATP + adenosylcobyrate | intracellular | 6.3.1.10 | - | -
ATP:cob(I)alamin Co-beta-adenosyltransferase | H(+) + ATP + cob(I)alamin <-> triphosphate(4-) + adenosylcobalamin | intracellular | 2.5.1.17 | MetaCyc_GHQY_3364_MONOMER | -
Precorrin 8X 11,12-methylmutase | H(+) + precorrin-8X(7-) <-> hydrogenobyrinate | intracellular | 5.4.1.2 | - | -

Genes: AB57_0474, AB57_3309, AB57_3560, MetaCyc_GHQY_3296_MONOMER, MetaCyc_GHQY_487_MONOMER, MetaCyc_GHQY_3552_MONOMER, AB57_2508, MetaCyc_GHQY_2495_MONOMER, AB57_0460, MetaCyc_GHQY_473_MONOMER, AB57_2800, MetaCyc_GHQY_2791_MONOMER, AB57_0351, AB57_3146, AB57_0350, AB57_0954, MetaCyc_GHQY_972_MONOMER, AB57_2895, MetaCyc_GHQY_2884_MONOMER, AB57_0887, MetaCyc_GHQY_903_MONOMER, AB57_3660, MetaCyc_GHQY_343_MONOMER, MetaCyc_GHQY_3649_MONOMER, AB57_3382, MetaCyc_GHQY_3364_MONOMER, AB57_1884, MetaCyc_GHQY_1886_MONOMER, AB57_1888, MetaCyc_GHQY_1890_MONOMER, AB57_1886, MetaCyc_GHQY_1888_MONOMER, AB57_1885, MetaCyc_GHQY_1887_MONOMER, MetaCyc_GHQY_3586_MONOMER, MetaCyc_GHQY_3129_MONOMER, MetaCyc_GHQY_1797_MONOMER